One subsystem of Vibrio_vulnificus_YJ016_SEED_model (yw595/SEED), a genome-scale metabolic model of Vibrio vulnificus YJ016: 4 reactions and 6 genes.

1. L-Arginine carboxy-lyase, EC 4.1.1.19
   L-Arginine + H+ → CO2 + Agmatine  (cytosol)
   Genes: (peg.2449) or (peg.4851) or (peg.5183)

2. Agmatine amidinohydrolase, EC 3.5.3.11
   H2O + Agmatine ⇌ Urea + Putrescine  (cytosol)
   Genes: peg.2055

3. L-Ornithine carboxy-lyase, EC 4.1.1.17
   Ornithine + H+ → CO2 + Putrescine  (cytosol)
   Genes: (peg.3391) or (peg.4851)

4. Methylthioadenosine methylthioribohydrolase, EC 3.2.2.9
   H2O + 5-Methylthioadenosine ⇌ Adenine + 5-Methylthio-D-ribose  (cytosol)
   Genes: peg.703

Subsystem: Polyamine Metabolism